One subsystem of Generated from BioCyc Pathway/Genome Database (bernardnguyen/RetSynth), a genome-scale metabolic model of an organism or community that the file does not name: 3 reactions and 4 genes.

1. rxn04777
   H+ + melamine + H2O → ammeline + ammonium  (CCO-CYTOSOL)
   Genes: (G-10322) or (G-9381)

2. rxn04778
   ammeline + H2O → ammelide + ammonium  (CCO-CYTOSOL)
   Genes: (HS04276) or (G-9381)

3. N-isopropylammelide isopropylaminohydrolase
   2 H+ + ammelide + H2O → cyanurate + ammonium  (CCO-CYTOSOL)
   Genes: G-9382

Subsystem: melamine degradation